iCN718 strain model 470.773: Valine, leucine and isoleucine biosynthesis
Organism: Acinetobacter baumannii strain 470.773
14 reactions and 15 genes.

reaction | equation | compartment | EC | gene rule | PMID
LEUTA: Leucine transaminase | 2-Oxoglutarate + L-Leucine <-> 4-Methyl-2-oxopentanoate + L-Glutamate | cytosol | 2.6.1.42, 2.6.1.6, 2.6.1.67 | ABAYE0577 | -
ILETA: Isoleucine transaminase | 2-Oxoglutarate + L-Isoleucine <-> (S)-3-Methyl-2-oxopentanoate + L-Glutamate | cytosol | 2.6.1.42 | ABAYE0577 | -
KARA1: Ketol-acid reductoisomerase (2,3-dihydroxy-3-methylbutanoate) | (S)-2-Acetolactate + H+ + Nicotinamide adenine dinucleotide phosphate - reduced -> (R)-2,3-Dihydroxy-3-methylbutanoate + Nicotinamide adenine dinucleotide phosphate | cytosol | 1.1.1.383, 1.1.1.86 | ABAYE3238 | -
DHAD1: Dihydroxy-acid dehydratase (2,3-dihydroxy-3-methylbutanoate) | (R)-2,3-Dihydroxy-3-methylbutanoate -> 3-Methyl-2-oxobutanoate + H2O | cytosol | 4.2.1.9 | ABAYE0023 or ABAYE1724 or ABAYE1781 | -
IPPS: 2-isopropylmalate synthase | 3-Methyl-2-oxobutanoate + Acetyl-CoA + H2O <-> 3-Carboxy-3-hydroxy-4-methylpentanoate + Coenzyme A + H+ | cytosol | 2.3.3.13 | ABAYE3292 | -
IP3DH | 3-Carboxy-3-hydroxy-4-methylpentanoate <-> 3-Carboxy-2-hydroxy-4-methylpentanoate + H2O | cytosol | - | ABAYE3359 and ABAYE3360 | -
IPMD: 3-isopropylmalate dehydrogenase | 3-Carboxy-2-hydroxy-4-methylpentanoate + Nicotinamide adenine dinucleotide -> 3-Carboxy-4-methyl-2-oxopentanoate + H+ + Nicotinamide adenine dinucleotide - reduced | cytosol | 1.1.1.85 | ABAYE3357 | -
OMCDC: 2-Oxo-4-methyl-3-carboxypentanoate decarboxylation | 3-Carboxy-4-methyl-2-oxopentanoate + H+ -> 4-Methyl-2-oxopentanoate + CO2 | cytosol | 1.1.1.85 | - | -
ACHBS: 2-aceto-2-hydroxybutanoate synthase | 2-Oxobutanoate + H+ + Pyruvate -> (S)-2-Aceto-2-hydroxybutanoate + CO2 | cytosol | 2.2.1.6 | ABAYE2836 or (ABAYE3239 and ABAYE3240) | -
KARA2: Ketol-acid reductoisomerase (2-Acetolactate) | (S)-2-Aceto-2-hydroxybutanoate + H+ + Nicotinamide adenine dinucleotide phosphate - reduced -> (R)-2,3-Dihydroxy-3-methylpentanoate + Nicotinamide adenine dinucleotide phosphate | cytosol | 1.1.1.86 | ABAYE3238 | -
DHAD2: Dihydroxy-acid dehydratase (2,3-dihydroxy-3-methylpentanoate) | (R)-2,3-Dihydroxy-3-methylpentanoate -> (S)-3-Methyl-2-oxopentanoate + H2O | cytosol | 4.2.1.9 | ABAYE0023 or ABAYE1724 or ABAYE1781 | -
LEUTRS: Leucyl-tRNA synthetase | ATP C10H12N5O13P3 + L-Leucine + TRNA(Leu) -> AMP C10H12N5O7P + L-Leucyl-tRNA(Leu) + Diphosphate | cytosol | 6.1.1.4 | ABAYE3244 | -
VALTRS: Valyl-tRNA synthetase | ATP C10H12N5O13P3 + TRNA(Val) + L-Valine -> AMP C10H12N5O7P + Diphosphate + L-Valyl-tRNA(Val) | cytosol | 6.1.1.9 | ABAYE0740 | -
ILETRS: Isoleucyl-tRNA synthetase | ATP C10H12N5O13P3 + L-Isoleucine + TRNA(Ile) -> AMP C10H12N5O7P + L-Isoleucyl-tRNA(Ile) + Diphosphate | cytosol | 6.1.1.5 | ABAYE3852 | -